Glyoxylate and dicarboxylate metabolism in Bartonella tribocorum CIP 105476
Subsystem of KBase model GCF_000196435.1, a genome-scale metabolic model of Bartonella tribocorum CIP 105476. It holds 4 reactions and 3 genes.
The model file names no subsystems; reactions are grouped by the subsystem or pathway that their identifiers have in BiGG, VMH, KEGG or MetaCyc, so a group may be only a fragment of its pathway.

1. 4-hydroxy-2-oxoglutarate glyoxylate-lyase (pyruvate-forming) (rxn00328_c0), EC 4.1.3.16, 4.1.3.42
   4-Hydroxy-2-oxoglutarate <-> Pyruvate + Glyoxalate  (cytosol)
   Genes: BTR_RS08285

2. aldehyde dehydrogenase (glyoxylate, NAD) (rxn05734_c0)
   H2O + NAD + Glyoxalate <-> NADH + 2 H+ + Oxalate  (cytosol)
   Genes: BTR_RS02745

3. 2-Phosphoglycolate phosphohydrolase (rxn00980_c0), EC 3.1.3.18
   H2O + 2-Phosphoglycolate -> Phosphate + Glycolate  (cytosol)
   Genes: BTR_RS03195

4. glycine synthase (rxn00908_c0), EC 1.4.4.2, 1.8.1.4, 2.1.2.10
   NADH + CO2 + NH3 + 5-10-Methylenetetrahydrofolate -> NAD + Glycine + Tetrahydrofolate  (cytosol)